One subsystem of The Consensus Genome-Scale Metabolic Model of Yeast (laksherthanlife/model-frederick), a genome-scale metabolic model of Saccharomyces cerevisiae S288C: 471 reactions and 32 genes (part 4 of 4).

- phosphatidyl-L-serine (1-18:1, 2-18:1) -> CO2 + phosphatidylethanolamine (1-18:1, 2-18:1) in the vacuolar membrane. PS decarboxylase (1-18:1, 2-18:1), vacuolar membrane (EC 4.1.1.65), encoded by PSD2. PMID 22345606. model.S(1658,1179) curated (PR #222)
- H+ + diglyceride (1-16:0, 2-16:1) + CTP -> phosphatidate (1-16:0, 2-16:1) + CDP in the endoplasmic reticulum membrane. DAG kinase (1-16:0, 2-16:1), ER membrane (EC 2.7.1.174), encoded by DGK1. PMID 22345606. model.S(1281,1204) curated (PR #222)
- H+ + phosphatidate (1-16:0, 2-16:1) + CTP <-> diphosphate + CDP-diacylglycerol (1-16:0, 2-16:1) in the endoplasmic reticulum membrane. CDP-diacylglycerol synthase (1-16:0, 2-16:1), ER membrane (EC 2.7.7.41), encoded by CDS1. PMID 22345606.
- CDP-diacylglycerol (1-16:0, 2-16:1) + L-serine -> 2 H+ + CMP + phosphatidyl-L-serine (1-16:0, 2-16:1) in the endoplasmic reticulum membrane. PS synthase (1-16:0, 2-16:1), ER membrane (EC 2.7.8.8), encoded by CHO1. PMID 22345606. model.S(1281,1138) curated (PR #222)
- H+ + diglyceride (1-16:1, 2-16:1) + CTP -> phosphatidate (1-16:1, 2-16:1) + CDP in the endoplasmic reticulum membrane. DAG kinase (1-16:1, 2-16:1), ER membrane (EC 2.7.1.174), encoded by DGK1. PMID 22345606. model.S(1281,1205) curated (PR #222)
- H+ + phosphatidate (1-16:1, 2-16:1) + CTP <-> diphosphate + CDP-diacylglycerol (1-16:1, 2-16:1) in the endoplasmic reticulum membrane. CDP-diacylglycerol synthase (1-16:1, 2-16:1), ER membrane (EC 2.7.7.41), encoded by CDS1. PMID 22345606.
- CDP-diacylglycerol (1-16:1, 2-16:1) + L-serine -> 2 H+ + CMP + phosphatidyl-L-serine (1-16:1, 2-16:1) in the endoplasmic reticulum membrane. PS synthase (1-16:1, 2-16:1), ER membrane (EC 2.7.8.8), encoded by CHO1. PMID 22345606. model.S(1281,1139) curated (PR #222)
- H+ + diglyceride (1-18:0, 2-16:1) + CTP -> phosphatidate (1-18:0, 2-16:1) + CDP in the endoplasmic reticulum membrane. DAG kinase (1-18:0, 2-16:1), ER membrane (EC 2.7.1.174), encoded by DGK1. PMID 22345606. model.S(1281,1206) curated (PR #222)
- H+ + phosphatidate (1-18:0, 2-16:1) + CTP <-> diphosphate + CDP-diacylglycerol (1-18:0, 2-16:1) in the endoplasmic reticulum membrane. CDP-diacylglycerol synthase (1-18:0, 2-16:1), ER membrane (EC 2.7.7.41), encoded by CDS1. PMID 22345606.
- CDP-diacylglycerol (1-18:0, 2-16:1) + L-serine -> 2 H+ + CMP + phosphatidyl-L-serine (1-18:0, 2-16:1) in the endoplasmic reticulum membrane. PS synthase (1-18:0, 2-16:1), ER membrane (EC 2.7.8.8), encoded by CHO1. PMID 22345606. model.S(1281,1140) curated (PR #222)
- H+ + diglyceride (1-18:1, 2-16:1) + CTP -> phosphatidate (1-18:1, 2-16:1) + CDP in the endoplasmic reticulum membrane. DAG kinase (1-18:1, 2-16:1), ER membrane (EC 2.7.1.174), encoded by DGK1. PMID 22345606. model.S(1281,1207) curated (PR #222)
- H+ + phosphatidate (1-18:1, 2-16:1) + CTP <-> diphosphate + CDP-diacylglycerol (1-18:1, 2-16:1) in the endoplasmic reticulum membrane. CDP-diacylglycerol synthase (1-18:1, 2-16:1), ER membrane (EC 2.7.7.41), encoded by CDS1. PMID 22345606.
- CDP-diacylglycerol (1-18:1, 2-16:1) + L-serine -> 2 H+ + CMP + phosphatidyl-L-serine (1-18:1, 2-16:1) in the endoplasmic reticulum membrane. PS synthase (1-18:1, 2-16:1), ER membrane (EC 2.7.8.8), encoded by CHO1. PMID 22345606. model.S(1281,1141) curated (PR #222)
- H+ + diglyceride (1-16:0, 2-18:1) + CTP -> phosphatidate (1-16:0, 2-18:1) + CDP in the endoplasmic reticulum membrane. DAG kinase (1-16:0, 2-18:1), ER membrane (EC 2.7.1.174), encoded by DGK1. PMID 22345606. model.S(1281,1208) curated (PR #222)
- H+ + phosphatidate (1-16:0, 2-18:1) + CTP <-> diphosphate + CDP-diacylglycerol (1-16:0, 2-18:1) in the endoplasmic reticulum membrane. CDP-diacylglycerol synthase (1-16:0, 2-18:1), ER membrane (EC 2.7.7.41), encoded by CDS1. PMID 22345606.
- CDP-diacylglycerol (1-16:0, 2-18:1) + L-serine -> 2 H+ + CMP + phosphatidyl-L-serine (1-16:0, 2-18:1) in the endoplasmic reticulum membrane. PS synthase (1-16:0, 2-18:1), ER membrane (EC 2.7.8.8), encoded by CHO1. PMID 22345606. model.S(1281,1142) curated (PR #222)
- H+ + diglyceride (1-16:1, 2-18:1) + CTP -> phosphatidate (1-16:1, 2-18:1) + CDP in the endoplasmic reticulum membrane. DAG kinase (1-16:1, 2-18:1), ER membrane (EC 2.7.1.174), encoded by DGK1. PMID 22345606. model.S(1281,1209) curated (PR #222)
- H+ + phosphatidate (1-16:1, 2-18:1) + CTP <-> diphosphate + CDP-diacylglycerol (1-16:1, 2-18:1) in the endoplasmic reticulum membrane. CDP-diacylglycerol synthase (1-16:1, 2-18:1), ER membrane (EC 2.7.7.41), encoded by CDS1. PMID 22345606.
- CDP-diacylglycerol (1-16:1, 2-18:1) + L-serine -> 2 H+ + CMP + phosphatidyl-L-serine (1-16:1, 2-18:1) in the endoplasmic reticulum membrane. PS synthase (1-16:1, 2-18:1), ER membrane (EC 2.7.8.8), encoded by CHO1. PMID 22345606. model.S(1281,1143) curated (PR #222)
- H+ + diglyceride (1-18:0, 2-18:1) + CTP -> phosphatidate (1-18:0, 2-18:1) + CDP in the endoplasmic reticulum membrane. DAG kinase (1-18:0, 2-18:1), ER membrane (EC 2.7.1.174), encoded by DGK1. PMID 22345606. model.S(1281,1210) curated (PR #222)
- H+ + phosphatidate (1-18:0, 2-18:1) + CTP <-> diphosphate + CDP-diacylglycerol (1-18:0, 2-18:1) in the endoplasmic reticulum membrane. CDP-diacylglycerol synthase (1-18:0, 2-18:1), ER membrane (EC 2.7.7.41), encoded by CDS1. PMID 22345606.
- CDP-diacylglycerol (1-18:0, 2-18:1) + L-serine -> 2 H+ + CMP + phosphatidyl-L-serine (1-18:0, 2-18:1) in the endoplasmic reticulum membrane. PS synthase (1-18:0, 2-18:1), ER membrane (EC 2.7.8.8), encoded by CHO1. PMID 22345606. model.S(1281,1144) curated (PR #222)
- H+ + diglyceride (1-18:1, 2-18:1) + CTP -> phosphatidate (1-18:1, 2-18:1) + CDP in the endoplasmic reticulum membrane. DAG kinase (1-18:1, 2-18:1), ER membrane (EC 2.7.1.174), encoded by DGK1. PMID 22345606. model.S(1281,1211) curated (PR #222)
- H+ + phosphatidate (1-18:1, 2-18:1) + CTP <-> diphosphate + CDP-diacylglycerol (1-18:1, 2-18:1) in the endoplasmic reticulum membrane. CDP-diacylglycerol synthase (1-18:1, 2-18:1), ER membrane (EC 2.7.7.41), encoded by CDS1. PMID 22345606.
- CDP-diacylglycerol (1-18:1, 2-18:1) + L-serine -> 2 H+ + CMP + phosphatidyl-L-serine (1-18:1, 2-18:1) in the endoplasmic reticulum membrane. PS synthase (1-18:1, 2-18:1), ER membrane (EC 2.7.8.8), encoded by CHO1. PMID 22345606. model.S(1281,1145) curated (PR #222)
- diglyceride (1-16:0, 2-16:1) + CDP-ethanolamine -> H+ + CMP + phosphatidylethanolamine (1-16:0, 2-16:1) in the endoplasmic reticulum membrane. ethanolaminephosphotransferase (1-16:0, 2-16:1), ER membrane (EC 2.7.8.1, 2.7.8.2), encoded by EPT1. PMID 22345606.
- phosphatidylethanolamine (1-16:0, 2-16:1) + S-adenosyl-L-methionine -> H+ + S-adenosyl-L-homocysteine + phosphatidyl-N-methylethanolamine (1-16:0, 2-16:1) in the endoplasmic reticulum membrane. PE methyltransferase (1-16:0, 2-16:1), ER membrane (EC 2.1.1.17, 2.1.1.71), encoded by CHO2. PMID 22345606.
- S-adenosyl-L-methionine + phosphatidyl-N-methylethanolamine (1-16:0, 2-16:1) -> H+ + S-adenosyl-L-homocysteine + phosphatidyl-N,N-dimethylethanolamine (1-16:0, 2-16:1) in the endoplasmic reticulum membrane. phosphatidyl-N-methylethanolamine methyltransferase (1-16:0, 2-16:1), ER membrane (EC 2.1.1.17, 2.1.1.71), encoded by OPI3. PMID 22345606.
- S-adenosyl-L-methionine + phosphatidyl-N,N-dimethylethanolamine (1-16:0, 2-16:1) -> H+ + S-adenosyl-L-homocysteine + phosphatidylcholine (1-16:0, 2-16:1) in the endoplasmic reticulum membrane. phosphatidyl-N,N-dimethylethanolamine methyltransferase (1-16:0, 2-16:1), ER membrane (EC 2.1.1.17, 2.1.1.71), encoded by OPI3. PMID 22345606.
- H2O + phosphatidylcholine (1-16:0, 2-16:1) -> H+ + palmitoleate + 1-acylglycerophosphocholine (16:0) in the endoplasmic reticulum membrane. PC phospholipase B (1-16:0, 2-16:1), ER membrane (EC 3.1.1.5), encoded by NTE1. PMID 22345606.
- H2O + 1-acylglycerophosphocholine (16:0) -> H+ + palmitate + sn-glycero-3-phosphocholine in the endoplasmic reticulum membrane. LPC phospholipase B (16:0), ER membrane (EC 3.1.1.5), encoded by NTE1. PMID 22345606.
- diglyceride (1-16:1, 2-16:1) + CDP-ethanolamine -> H+ + CMP + phosphatidylethanolamine (1-16:1, 2-16:1) in the endoplasmic reticulum membrane. ethanolaminephosphotransferase (1-16:1, 2-16:1), ER membrane (EC 2.7.8.1, 2.7.8.2), encoded by EPT1. PMID 22345606.
- S-adenosyl-L-methionine + phosphatidylethanolamine (1-16:1, 2-16:1) -> H+ + S-adenosyl-L-homocysteine + phosphatidyl-N-methylethanolamine (1-16:1, 2-16:1) in the endoplasmic reticulum membrane. PE methyltransferase (1-16:1, 2-16:1), ER membrane (EC 2.1.1.17, 2.1.1.71), encoded by CHO2. PMID 22345606.
- S-adenosyl-L-methionine + phosphatidyl-N-methylethanolamine (1-16:1, 2-16:1) -> H+ + S-adenosyl-L-homocysteine + phosphatidyl-N,N-dimethylethanolamine (1-16:1, 2-16:1) in the endoplasmic reticulum membrane. phosphatidyl-N-methylethanolamine methyltransferase (1-16:1, 2-16:1), ER membrane (EC 2.1.1.17, 2.1.1.71), encoded by OPI3. PMID 22345606.
- S-adenosyl-L-methionine + phosphatidyl-N,N-dimethylethanolamine (1-16:1, 2-16:1) -> H+ + S-adenosyl-L-homocysteine + phosphatidylcholine (1-16:1, 2-16:1) in the endoplasmic reticulum membrane. phosphatidyl-N,N-dimethylethanolamine methyltransferase (1-16:1, 2-16:1), ER membrane (EC 2.1.1.17, 2.1.1.71), encoded by OPI3. PMID 22345606.
- H2O + phosphatidylcholine (1-16:1, 2-16:1) -> H+ + palmitoleate + 1-acylglycerophosphocholine (16:1) in the endoplasmic reticulum membrane. PC phospholipase B (1-16:1, 2-16:1), ER membrane (EC 3.1.1.5), encoded by NTE1. PMID 22345606.
- H2O + 1-acylglycerophosphocholine (16:1) -> H+ + palmitoleate + sn-glycero-3-phosphocholine in the endoplasmic reticulum membrane. LPC phospholipase B (16:1), ER membrane (EC 3.1.1.5), encoded by NTE1. PMID 22345606.
- diglyceride (1-18:0, 2-16:1) + CDP-ethanolamine -> H+ + CMP + phosphatidylethanolamine (1-18:0, 2-16:1) in the endoplasmic reticulum membrane. ethanolaminephosphotransferase (1-18:0, 2-16:1), ER membrane (EC 2.7.8.1, 2.7.8.2), encoded by EPT1. PMID 22345606.
- S-adenosyl-L-methionine + phosphatidylethanolamine (1-18:0, 2-16:1) -> H+ + S-adenosyl-L-homocysteine + phosphatidyl-N-methylethanolamine (1-18:0, 2-16:1) in the endoplasmic reticulum membrane. PE methyltransferase (1-18:0, 2-16:1), ER membrane (EC 2.1.1.17, 2.1.1.71), encoded by CHO2. PMID 22345606.
- S-adenosyl-L-methionine + phosphatidyl-N-methylethanolamine (1-18:0, 2-16:1) -> H+ + S-adenosyl-L-homocysteine + phosphatidyl-N,N-dimethylethanolamine (1-18:0, 2-16:1) in the endoplasmic reticulum membrane. phosphatidyl-N-methylethanolamine methyltransferase (1-18:0, 2-16:1), ER membrane (EC 2.1.1.17, 2.1.1.71), encoded by OPI3. PMID 22345606.
- S-adenosyl-L-methionine + phosphatidyl-N,N-dimethylethanolamine (1-18:0, 2-16:1) -> H+ + S-adenosyl-L-homocysteine + phosphatidylcholine (1-18:0, 2-16:1) in the endoplasmic reticulum membrane. phosphatidyl-N,N-dimethylethanolamine methyltransferase (1-18:0, 2-16:1), ER membrane (EC 2.1.1.17, 2.1.1.71), encoded by OPI3. PMID 22345606.
- H2O + phosphatidylcholine (1-18:0, 2-16:1) -> H+ + palmitoleate + 1-acylglycerophosphocholine (18:0) in the endoplasmic reticulum membrane. PC phospholipase B (1-18:0, 2-16:1), ER membrane (EC 3.1.1.5), encoded by NTE1. PMID 22345606.
- H2O + 1-acylglycerophosphocholine (18:0) -> H+ + stearate + sn-glycero-3-phosphocholine in the endoplasmic reticulum membrane. LPC phospholipase B (18:0), ER membrane (EC 3.1.1.5), encoded by NTE1. PMID 22345606.
- diglyceride (1-18:1, 2-16:1) + CDP-ethanolamine -> H+ + CMP + phosphatidylethanolamine (1-18:1, 2-16:1) in the endoplasmic reticulum membrane. ethanolaminephosphotransferase (1-18:1, 2-16:1), ER membrane (EC 2.7.8.1, 2.7.8.2), encoded by EPT1. PMID 22345606.
- S-adenosyl-L-methionine + phosphatidylethanolamine (1-18:1, 2-16:1) -> H+ + S-adenosyl-L-homocysteine + phosphatidyl-N-methylethanolamine (1-18:1, 2-16:1) in the endoplasmic reticulum membrane. PE methyltransferase (1-18:1, 2-16:1), ER membrane (EC 2.1.1.17, 2.1.1.71), encoded by CHO2. PMID 22345606.
- S-adenosyl-L-methionine + phosphatidyl-N-methylethanolamine (1-18:1, 2-16:1) -> H+ + S-adenosyl-L-homocysteine + phosphatidyl-N,N-dimethylethanolamine (1-18:1, 2-16:1) in the endoplasmic reticulum membrane. phosphatidyl-N-methylethanolamine methyltransferase (1-18:1, 2-16:1), ER membrane (EC 2.1.1.17, 2.1.1.71), encoded by OPI3. PMID 22345606.
- S-adenosyl-L-methionine + phosphatidyl-N,N-dimethylethanolamine (1-18:1, 2-16:1) -> H+ + S-adenosyl-L-homocysteine + phosphatidylcholine (1-18:1, 2-16:1) in the endoplasmic reticulum membrane. phosphatidyl-N,N-dimethylethanolamine methyltransferase (1-18:1, 2-16:1), ER membrane (EC 2.1.1.17, 2.1.1.71), encoded by OPI3. PMID 22345606.
- H2O + phosphatidylcholine (1-18:1, 2-16:1) -> H+ + palmitoleate + 1-acylglycerophosphocholine (18:1) in the endoplasmic reticulum membrane. PC phospholipase B (1-18:1, 2-16:1), ER membrane (EC 3.1.1.5), encoded by NTE1. PMID 22345606.
- H2O + 1-acylglycerophosphocholine (18:1) -> H+ + oleate + sn-glycero-3-phosphocholine in the endoplasmic reticulum membrane. LPC phospholipase B (18:1), ER membrane (EC 3.1.1.5), encoded by NTE1. PMID 22345606.
- diglyceride (1-16:0, 2-18:1) + CDP-ethanolamine -> H+ + CMP + phosphatidylethanolamine (1-16:0, 2-18:1) in the endoplasmic reticulum membrane. ethanolaminephosphotransferase (1-16:0, 2-18:1), ER membrane (EC 2.7.8.1, 2.7.8.2), encoded by EPT1. PMID 22345606.
- S-adenosyl-L-methionine + phosphatidylethanolamine (1-16:0, 2-18:1) -> H+ + S-adenosyl-L-homocysteine + phosphatidyl-N-methylethanolamine (1-16:0, 2-18:1) in the endoplasmic reticulum membrane. PE methyltransferase (1-16:0, 2-18:1), ER membrane (EC 2.1.1.17, 2.1.1.71), encoded by CHO2. PMID 22345606.
- S-adenosyl-L-methionine + phosphatidyl-N-methylethanolamine (1-16:0, 2-18:1) -> H+ + S-adenosyl-L-homocysteine + phosphatidyl-N,N-dimethylethanolamine (1-16:0, 2-18:1) in the endoplasmic reticulum membrane. phosphatidyl-N-methylethanolamine methyltransferase (1-16:0, 2-18:1), ER membrane (EC 2.1.1.17, 2.1.1.71), encoded by OPI3. PMID 22345606.
- S-adenosyl-L-methionine + phosphatidyl-N,N-dimethylethanolamine (1-16:0, 2-18:1) -> H+ + S-adenosyl-L-homocysteine + phosphatidylcholine (1-16:0, 2-18:1) in the endoplasmic reticulum membrane. phosphatidyl-N,N-dimethylethanolamine methyltransferase (1-16:0, 2-18:1), ER membrane (EC 2.1.1.17, 2.1.1.71), encoded by OPI3. PMID 22345606.
- H2O + phosphatidylcholine (1-16:0, 2-18:1) -> H+ + oleate + 1-acylglycerophosphocholine (16:0) in the endoplasmic reticulum membrane. PC phospholipase B (1-16:0, 2-18:1), ER membrane (EC 3.1.1.5), encoded by NTE1. PMID 22345606.
- diglyceride (1-16:1, 2-18:1) + CDP-ethanolamine -> H+ + CMP + phosphatidylethanolamine (1-16:1, 2-18:1) in the endoplasmic reticulum membrane. ethanolaminephosphotransferase (1-16:1, 2-18:1), ER membrane (EC 2.7.8.1, 2.7.8.2), encoded by EPT1. PMID 22345606.
- S-adenosyl-L-methionine + phosphatidylethanolamine (1-16:1, 2-18:1) -> H+ + S-adenosyl-L-homocysteine + phosphatidyl-N-methylethanolamine (1-16:1, 2-18:1) in the endoplasmic reticulum membrane. PE methyltransferase (1-16:1, 2-18:1), ER membrane (EC 2.1.1.17, 2.1.1.71), encoded by CHO2. PMID 22345606.
- S-adenosyl-L-methionine + phosphatidyl-N-methylethanolamine (1-16:1, 2-18:1) -> H+ + S-adenosyl-L-homocysteine + phosphatidyl-N,N-dimethylethanolamine (1-16:1, 2-18:1) in the endoplasmic reticulum membrane. phosphatidyl-N-methylethanolamine methyltransferase (1-16:1, 2-18:1), ER membrane (EC 2.1.1.17, 2.1.1.71), encoded by OPI3. PMID 22345606.
- S-adenosyl-L-methionine + phosphatidyl-N,N-dimethylethanolamine (1-16:1, 2-18:1) -> H+ + S-adenosyl-L-homocysteine + phosphatidylcholine (1-16:1, 2-18:1) in the endoplasmic reticulum membrane. phosphatidyl-N,N-dimethylethanolamine methyltransferase (1-16:1, 2-18:1), ER membrane (EC 2.1.1.17, 2.1.1.71), encoded by OPI3. PMID 22345606.
- H2O + phosphatidylcholine (1-16:1, 2-18:1) -> H+ + oleate + 1-acylglycerophosphocholine (16:1) in the endoplasmic reticulum membrane. PC phospholipase B (1-16:1, 2-18:1), ER membrane (EC 3.1.1.5), encoded by NTE1. PMID 22345606.
- diglyceride (1-18:0, 2-18:1) + CDP-ethanolamine -> H+ + CMP + phosphatidylethanolamine (1-18:0, 2-18:1) in the endoplasmic reticulum membrane. ethanolaminephosphotransferase (1-18:0, 2-18:1), ER membrane (EC 2.7.8.1, 2.7.8.2), encoded by EPT1. PMID 22345606.
- S-adenosyl-L-methionine + phosphatidylethanolamine (1-18:0, 2-18:1) -> H+ + S-adenosyl-L-homocysteine + phosphatidyl-N-methylethanolamine (1-18:0, 2-18:1) in the endoplasmic reticulum membrane. PE methyltransferase (1-18:0, 2-18:1), ER membrane (EC 2.1.1.17, 2.1.1.71), encoded by CHO2. PMID 22345606.
- S-adenosyl-L-methionine + phosphatidyl-N-methylethanolamine (1-18:0, 2-18:1) -> H+ + S-adenosyl-L-homocysteine + phosphatidyl-N,N-dimethylethanolamine (1-18:0, 2-18:1) in the endoplasmic reticulum membrane. phosphatidyl-N-methylethanolamine methyltransferase (1-18:0, 2-18:1), ER membrane (EC 2.1.1.17, 2.1.1.71), encoded by OPI3. PMID 22345606.
- S-adenosyl-L-methionine + phosphatidyl-N,N-dimethylethanolamine (1-18:0, 2-18:1) -> H+ + S-adenosyl-L-homocysteine + phosphatidylcholine (1-18:0, 2-18:1) in the endoplasmic reticulum membrane. phosphatidyl-N,N-dimethylethanolamine methyltransferase (1-18:0, 2-18:1), ER membrane (EC 2.1.1.17, 2.1.1.71), encoded by OPI3. PMID 22345606.
- H2O + phosphatidylcholine (1-18:0, 2-18:1) -> H+ + oleate + 1-acylglycerophosphocholine (18:0) in the endoplasmic reticulum membrane. PC phospholipase B (1-18:0, 2-18:1), ER membrane (EC 3.1.1.5), encoded by NTE1. PMID 22345606.
- diglyceride (1-18:1, 2-18:1) + CDP-ethanolamine -> H+ + CMP + phosphatidylethanolamine (1-18:1, 2-18:1) in the endoplasmic reticulum membrane. ethanolaminephosphotransferase (1-18:1, 2-18:1), ER membrane (EC 2.7.8.1, 2.7.8.2), encoded by EPT1. PMID 22345606.
- S-adenosyl-L-methionine + phosphatidylethanolamine (1-18:1, 2-18:1) -> H+ + S-adenosyl-L-homocysteine + phosphatidyl-N-methylethanolamine (1-18:1, 2-18:1) in the endoplasmic reticulum membrane. PE methyltransferase (1-18:1, 2-18:1), ER membrane (EC 2.1.1.17, 2.1.1.71), encoded by CHO2. PMID 22345606.
- S-adenosyl-L-methionine + phosphatidyl-N-methylethanolamine (1-18:1, 2-18:1) -> H+ + S-adenosyl-L-homocysteine + phosphatidyl-N,N-dimethylethanolamine (1-18:1, 2-18:1) in the endoplasmic reticulum membrane. phosphatidyl-N-methylethanolamine methyltransferase (1-18:1, 2-18:1), ER membrane (EC 2.1.1.17, 2.1.1.71), encoded by OPI3. PMID 22345606.
- S-adenosyl-L-methionine + phosphatidyl-N,N-dimethylethanolamine (1-18:1, 2-18:1) -> H+ + S-adenosyl-L-homocysteine + phosphatidylcholine (1-18:1, 2-18:1) in the endoplasmic reticulum membrane. phosphatidyl-N,N-dimethylethanolamine methyltransferase (1-18:1, 2-18:1), ER membrane (EC 2.1.1.17, 2.1.1.71), encoded by OPI3. PMID 22345606.
- H2O + phosphatidylcholine (1-18:1, 2-18:1) -> H+ + oleate + 1-acylglycerophosphocholine (18:1) in the endoplasmic reticulum membrane. PC phospholipase B (1-18:1, 2-18:1), ER membrane (EC 3.1.1.5), encoded by NTE1. PMID 22345606.
- diglyceride (1-16:0, 2-16:1) + CDP-choline -> H+ + CMP + phosphatidylcholine (1-16:0, 2-16:1) in the endoplasmic reticulum membrane. cholinephosphotransferase (1-16:0, 2-16:1), ER membrane (EC 2.7.8.1, 2.7.8.2), encoded by EPT1 or CPT1. PMID 22345606.
- diglyceride (1-16:1, 2-16:1) + CDP-choline -> H+ + CMP + phosphatidylcholine (1-16:1, 2-16:1) in the endoplasmic reticulum membrane. cholinephosphotransferase (1-16:1, 2-16:1), ER membrane (EC 2.7.8.1, 2.7.8.2), encoded by EPT1 or CPT1. PMID 22345606.
- diglyceride (1-18:0, 2-16:1) + CDP-choline -> H+ + CMP + phosphatidylcholine (1-18:0, 2-16:1) in the endoplasmic reticulum membrane. cholinephosphotransferase (1-18:0, 2-16:1), ER membrane (EC 2.7.8.1, 2.7.8.2), encoded by EPT1 or CPT1. PMID 22345606.
- diglyceride (1-18:1, 2-16:1) + CDP-choline -> H+ + CMP + phosphatidylcholine (1-18:1, 2-16:1) in the endoplasmic reticulum membrane. cholinephosphotransferase (1-18:1, 2-16:1), ER membrane (EC 2.7.8.1, 2.7.8.2), encoded by EPT1 or CPT1. PMID 22345606.
- diglyceride (1-16:0, 2-18:1) + CDP-choline -> H+ + CMP + phosphatidylcholine (1-16:0, 2-18:1) in the endoplasmic reticulum membrane. cholinephosphotransferase (1-16:0, 2-18:1), ER membrane (EC 2.7.8.1, 2.7.8.2), encoded by EPT1 or CPT1. PMID 22345606.
- diglyceride (1-16:1, 2-18:1) + CDP-choline -> H+ + CMP + phosphatidylcholine (1-16:1, 2-18:1) in the endoplasmic reticulum membrane. cholinephosphotransferase (1-16:1, 2-18:1), ER membrane (EC 2.7.8.1, 2.7.8.2), encoded by EPT1 or CPT1. PMID 22345606.
- diglyceride (1-18:0, 2-18:1) + CDP-choline -> H+ + CMP + phosphatidylcholine (1-18:0, 2-18:1) in the endoplasmic reticulum membrane. cholinephosphotransferase (1-18:0, 2-18:1), ER membrane (EC 2.7.8.1, 2.7.8.2), encoded by EPT1 or CPT1. PMID 22345606.
- diglyceride (1-18:1, 2-18:1) + CDP-choline -> H+ + CMP + phosphatidylcholine (1-18:1, 2-18:1) in the endoplasmic reticulum membrane. cholinephosphotransferase (1-18:1, 2-18:1), ER membrane (EC 2.7.8.1, 2.7.8.2), encoded by EPT1 or CPT1. PMID 22345606.
- phosphatidylcholine (1-16:0, 2-16:1) + H2O -> H+ + 1-acylglycerophosphocholine (16:0) + palmitoleate in the cell envelope. PC phospholipase B (1-16:0, 2-16:1), cell envelope (EC 3.1.1.5), encoded by PLB1. PMID 22345606.
- H2O + 1-acylglycerophosphocholine (16:0) -> H+ + sn-glycero-3-phosphocholine + palmitate in the cell envelope. LPC phospholipase B (16:0), cell envelope (EC 3.1.1.5), encoded by PLB1. PMID 22345606.
- H2O + phosphatidylcholine (1-16:1, 2-16:1) -> H+ + palmitoleate + 1-acylglycerophosphocholine (16:1) in the cell envelope. PC phospholipase B (1-16:1, 2-16:1), cell envelope (EC 3.1.1.5), encoded by PLB1. PMID 22345606.
- H2O + 1-acylglycerophosphocholine (16:1) -> H+ + sn-glycero-3-phosphocholine + palmitoleate in the cell envelope. LPC phospholipase B (16:1), cell envelope (EC 3.1.1.5), encoded by PLB1. PMID 22345606.
- H2O + phosphatidylcholine (1-18:0, 2-16:1) -> H+ + palmitoleate + 1-acylglycerophosphocholine (18:0) in the cell envelope. PC phospholipase B (1-18:0, 2-16:1), cell envelope (EC 3.1.1.5), encoded by PLB1. PMID 22345606.
- H2O + 1-acylglycerophosphocholine (18:0) -> H+ + sn-glycero-3-phosphocholine + stearate in the cell envelope. LPC phospholipase B (18:0), cell envelope (EC 3.1.1.5), encoded by PLB1. PMID 22345606.
- H2O + phosphatidylcholine (1-18:1, 2-16:1) -> H+ + palmitoleate + 1-acylglycerophosphocholine (18:1) in the cell envelope. PC phospholipase B (1-18:1, 2-16:1), cell envelope (EC 3.1.1.5), encoded by PLB1. PMID 22345606.
- H2O + 1-acylglycerophosphocholine (18:1) -> H+ + sn-glycero-3-phosphocholine + oleate in the cell envelope. LPC phospholipase B (18:1), cell envelope (EC 3.1.1.5), encoded by PLB1. PMID 22345606.
- H2O + phosphatidylcholine (1-16:0, 2-18:1) -> H+ + 1-acylglycerophosphocholine (16:0) + oleate in the cell envelope. PC phospholipase B (1-16:0, 2-18:1), cell envelope (EC 3.1.1.5), encoded by PLB1. PMID 22345606.
- H2O + phosphatidylcholine (1-16:1, 2-18:1) -> H+ + 1-acylglycerophosphocholine (16:1) + oleate in the cell envelope. PC phospholipase B (1-16:1, 2-18:1), cell envelope (EC 3.1.1.5), encoded by PLB1. PMID 22345606.
- H2O + phosphatidylcholine (1-18:0, 2-18:1) -> H+ + 1-acylglycerophosphocholine (18:0) + oleate in the cell envelope. PC phospholipase B (1-18:0, 2-18:1), cell envelope (EC 3.1.1.5), encoded by PLB1. PMID 22345606.
- H2O + phosphatidylcholine (1-18:1, 2-18:1) -> H+ + 1-acylglycerophosphocholine (18:1) + oleate in the cell envelope. PC phospholipase B (1-18:1, 2-18:1), cell envelope (EC 3.1.1.5), encoded by PLB1. PMID 22345606.
- H2O + phosphatidylethanolamine (1-16:0, 2-16:1) -> H+ + palmitoleate + 1-acylglycerophosphoethanolamine (16:0) in the cell envelope. PE phospholipase B (1-16:0, 2-16:1), cell envelope (EC 3.1.1.5), encoded by PLB2 or PLB1. PMID 22345606.
- H2O + 1-acylglycerophosphoethanolamine (16:0) -> H+ + palmitate + sn-glycero-3-phosphoethanolamine in the cell envelope. LPE phospholipase B (16:0), cell envelope (EC 3.1.1.5), encoded by PLB2 or PLB1. PMID 22345606.
- H2O + phosphatidylethanolamine (1-16:1, 2-16:1) -> H+ + palmitoleate + 1-acylglycerophosphoethanolamine (16:1) in the cell envelope. PE phospholipase B (1-16:1, 2-16:1), cell envelope (EC 3.1.1.5), encoded by PLB2 or PLB1. PMID 22345606.
- H2O + 1-acylglycerophosphoethanolamine (16:1) -> H+ + palmitoleate + sn-glycero-3-phosphoethanolamine in the cell envelope. LPE phospholipase B (16:1), cell envelope (EC 3.1.1.5), encoded by PLB2 or PLB1. PMID 22345606.
- H2O + phosphatidylethanolamine (1-18:0, 2-16:1) -> H+ + palmitoleate + 1-acylglycerophosphoethanolamine (18:0) in the cell envelope. PE phospholipase B (1-18:0, 2-16:1), cell envelope (EC 3.1.1.5), encoded by PLB2 or PLB1. PMID 22345606.
- H2O + 1-acylglycerophosphoethanolamine (18:0) -> H+ + stearate + sn-glycero-3-phosphoethanolamine in the cell envelope. LPE phospholipase B (18:0), cell envelope (EC 3.1.1.5), encoded by PLB2 or PLB1. PMID 22345606.
- H2O + phosphatidylethanolamine (1-18:1, 2-16:1) -> H+ + palmitoleate + 1-acylglycerophosphoethanolamine (18:1) in the cell envelope. PE phospholipase B (1-18:1, 2-16:1), cell envelope (EC 3.1.1.5), encoded by PLB2 or PLB1. PMID 22345606.
- H2O + 1-acylglycerophosphoethanolamine (18:1) -> H+ + oleate + sn-glycero-3-phosphoethanolamine in the cell envelope. LPE phospholipase B (18:1), cell envelope (EC 3.1.1.5), encoded by PLB2 or PLB1. PMID 22345606.
- H2O + phosphatidylethanolamine (1-16:0, 2-18:1) -> H+ + oleate + 1-acylglycerophosphoethanolamine (16:0) in the cell envelope. PE phospholipase B (1-16:0, 2-18:1), cell envelope (EC 3.1.1.5), encoded by PLB2 or PLB1. PMID 22345606.
- H2O + phosphatidylethanolamine (1-16:1, 2-18:1) -> H+ + oleate + 1-acylglycerophosphoethanolamine (16:1) in the cell envelope. PE phospholipase B (1-16:1, 2-18:1), cell envelope (EC 3.1.1.5), encoded by PLB2 or PLB1. PMID 22345606.
- H2O + phosphatidylethanolamine (1-18:0, 2-18:1) -> H+ + oleate + 1-acylglycerophosphoethanolamine (18:0) in the cell envelope. PE phospholipase B (1-18:0, 2-18:1), cell envelope (EC 3.1.1.5), encoded by PLB2 or PLB1. PMID 22345606.
- H2O + phosphatidylethanolamine (1-18:1, 2-18:1) -> H+ + oleate + 1-acylglycerophosphoethanolamine (18:1) in the cell envelope. PE phospholipase B (1-18:1, 2-18:1), cell envelope (EC 3.1.1.5), encoded by PLB2 or PLB1. PMID 22345606.
- H2O + phosphatidyl-L-serine (1-16:0, 2-16:1) -> H+ + palmitoleate + 1-acylglycerophosphoserine (16:0) in the cell envelope. PS phospholipase B (1-16:0, 2-16:1), cell envelope (EC 3.1.1.5), encoded by PLB2 or PLB3. PMID 22345606.
- H2O + 1-acylglycerophosphoserine (16:0) -> H+ + palmitate + sn-glycero-3-phosphoserine in the cell envelope. LPS phospholipase B (16:0), cell envelope (EC 3.1.1.5), encoded by PLB2 or PLB3. PMID 22345606.
- H2O + phosphatidyl-L-serine (1-16:1, 2-16:1) -> H+ + palmitoleate + 1-acylglycerophosphoserine (16:1) in the cell envelope. PS phospholipase B (1-16:1, 2-16:1), cell envelope (EC 3.1.1.5), encoded by PLB2 or PLB3. PMID 22345606.
- H2O + 1-acylglycerophosphoserine (16:1) -> H+ + palmitoleate + sn-glycero-3-phosphoserine in the cell envelope. LPS phospholipase B (16:1), cell envelope (EC 3.1.1.5), encoded by PLB2 or PLB3. PMID 22345606.
- H2O + phosphatidyl-L-serine (1-18:0, 2-16:1) -> H+ + palmitoleate + 1-acylglycerophosphoserine (18:0) in the cell envelope. PS phospholipase B (1-18:0, 2-16:1), cell envelope (EC 3.1.1.5), encoded by PLB2 or PLB3. PMID 22345606.
- H2O + 1-acylglycerophosphoserine (18:0) -> H+ + stearate + sn-glycero-3-phosphoserine in the cell envelope. LPS phospholipase B (18:0), cell envelope (EC 3.1.1.5), encoded by PLB2 or PLB3. PMID 22345606.
- H2O + phosphatidyl-L-serine (1-18:1, 2-16:1) -> H+ + palmitoleate + 1-acylglycerophosphoserine (18:1) in the cell envelope. PS phospholipase B (1-18:1, 2-16:1), cell envelope (EC 3.1.1.5), encoded by PLB2 or PLB3. PMID 22345606.
- H2O + 1-acylglycerophosphoserine (18:1) -> H+ + oleate + sn-glycero-3-phosphoserine in the cell envelope. LPS phospholipase B (18:1), cell envelope (EC 3.1.1.5), encoded by PLB2 or PLB3. PMID 22345606.
- H2O + phosphatidyl-L-serine (1-16:0, 2-18:1) -> H+ + oleate + 1-acylglycerophosphoserine (16:0) in the cell envelope. PS phospholipase B (1-16:0, 2-18:1), cell envelope (EC 3.1.1.5), encoded by PLB2 or PLB3. PMID 22345606.
- H2O + phosphatidyl-L-serine (1-16:1, 2-18:1) -> H+ + oleate + 1-acylglycerophosphoserine (16:1) in the cell envelope. PS phospholipase B (1-16:1, 2-18:1), cell envelope (EC 3.1.1.5), encoded by PLB2 or PLB3. PMID 22345606.
- H2O + phosphatidyl-L-serine (1-18:0, 2-18:1) -> H+ + oleate + 1-acylglycerophosphoserine (18:0) in the cell envelope. PS phospholipase B (1-18:0, 2-18:1), cell envelope (EC 3.1.1.5), encoded by PLB2 or PLB3. PMID 22345606.
- H2O + phosphatidyl-L-serine (1-18:1, 2-18:1) -> H+ + oleate + 1-acylglycerophosphoserine (18:1) in the cell envelope. PS phospholipase B (1-18:1, 2-18:1), cell envelope (EC 3.1.1.5), encoded by PLB2 or PLB3. PMID 22345606.
- 1-phosphatidyl-1D-myo-inositol (1-16:0, 2-16:1) + H2O -> H+ + palmitoleate + 1-acylglycerophosphoinositol (16:0) in the cell envelope. PI phospholipase B (1-16:0, 2-16:1), cell envelope (EC 3.1.1.5), encoded by PLB3. PMID 22345606.
- H2O + 1-acylglycerophosphoinositol (16:0) -> 2 H+ + palmitate + 1-(sn-glycero-3-phospho)-1D-myo-inositol in the cell envelope. LPI phospholipase B (16:0), cell envelope (EC 3.1.1.5), encoded by PLB3. PMID 22345606. model.S(600,1752) curated (PR #222)
- 1-phosphatidyl-1D-myo-inositol (1-16:1, 2-16:1) + H2O -> H+ + palmitoleate + 1-acylglycerophosphoinositol (16:1) in the cell envelope. PI phospholipase B (1-16:1, 2-16:1), cell envelope (EC 3.1.1.5), encoded by PLB3. PMID 22345606.
- H2O + 1-acylglycerophosphoinositol (16:1) -> 2 H+ + palmitoleate + 1-(sn-glycero-3-phospho)-1D-myo-inositol in the cell envelope. LPI phospholipase B (16:1), cell envelope (EC 3.1.1.5), encoded by PLB3. PMID 22345606. model.S(600,1753) curated (PR #222)
- 1-phosphatidyl-1D-myo-inositol (1-18:0, 2-16:1) + H2O -> H+ + palmitoleate + 1-acylglycerophosphoinositol (18:0) in the cell envelope. PI phospholipase B (1-18:0, 2-16:1), cell envelope (EC 3.1.1.5), encoded by PLB3. PMID 22345606.
- H2O + 1-acylglycerophosphoinositol (18:0) -> 2 H+ + stearate + 1-(sn-glycero-3-phospho)-1D-myo-inositol in the cell envelope. LPI phospholipase B (18:0), cell envelope (EC 3.1.1.5), encoded by PLB3. PMID 22345606. model.S(600,1754) curated (PR #222)
- 1-phosphatidyl-1D-myo-inositol (1-18:1, 2-16:1) + H2O -> H+ + palmitoleate + 1-acylglycerophosphoinositol (18:1) in the cell envelope. PI phospholipase B (1-18:1, 2-16:1), cell envelope (EC 3.1.1.5), encoded by PLB3. PMID 22345606.
- H2O + 1-acylglycerophosphoinositol (18:1) -> 2 H+ + oleate + 1-(sn-glycero-3-phospho)-1D-myo-inositol in the cell envelope. LPI phospholipase B (18:1), cell envelope (EC 3.1.1.5), encoded by PLB3. PMID 22345606. model.S(600,1755) curated (PR #222)
- 1-phosphatidyl-1D-myo-inositol (1-16:0, 2-18:1) + H2O -> H+ + oleate + 1-acylglycerophosphoinositol (16:0) in the cell envelope. PI phospholipase B (1-16:0, 2-18:1), cell envelope (EC 3.1.1.5), encoded by PLB3. PMID 22345606.
- 1-phosphatidyl-1D-myo-inositol (1-16:1, 2-18:1) + H2O -> H+ + oleate + 1-acylglycerophosphoinositol (16:1) in the cell envelope. PI phospholipase B (1-16:1, 2-18:1), cell envelope (EC 3.1.1.5), encoded by PLB3. PMID 22345606.
- 1-phosphatidyl-1D-myo-inositol (1-18:0, 2-18:1) + H2O -> H+ + oleate + 1-acylglycerophosphoinositol (18:0) in the cell envelope. PI phospholipase B (1-18:0, 2-18:1), cell envelope (EC 3.1.1.5), encoded by PLB3. PMID 22345606.
- 1-phosphatidyl-1D-myo-inositol (1-18:1, 2-18:1) + H2O -> H+ + oleate + 1-acylglycerophosphoinositol (18:1) in the cell envelope. PI phospholipase B (1-18:1, 2-18:1), cell envelope (EC 3.1.1.5), encoded by PLB3. PMID 22345606.
- H+ + phosphatidylcholine (1-16:0, 2-16:1) + H2O -> choline + phosphatidate (1-16:0, 2-16:1) in the cell envelope. PC phospholipase D (1-16:0, 2-16:1), cell envelope (EC 3.1.4.4), encoded by SPO14. PMID 22345606. model.S(600,1778) curated (PR #222)
- H+ + H2O + phosphatidylcholine (1-16:1, 2-16:1) -> choline + phosphatidate (1-16:1, 2-16:1) in the cell envelope. PC phospholipase D (1-16:1, 2-16:1), cell envelope (EC 3.1.4.4), encoded by SPO14. PMID 22345606. model.S(600,1779) curated (PR #222)
- H+ + H2O + phosphatidylcholine (1-18:0, 2-16:1) -> choline + phosphatidate (1-18:0, 2-16:1) in the cell envelope. PC phospholipase D (1-18:0, 2-16:1), cell envelope (EC 3.1.4.4), encoded by SPO14. PMID 22345606. model.S(600,1780) curated (PR #222)
- H+ + H2O + phosphatidylcholine (1-18:1, 2-16:1) -> choline + phosphatidate (1-18:1, 2-16:1) in the cell envelope. PC phospholipase D (1-18:1, 2-16:1), cell envelope (EC 3.1.4.4), encoded by SPO14. PMID 22345606. model.S(600,1781) curated (PR #222)
- H+ + H2O + phosphatidylcholine (1-16:0, 2-18:1) -> choline + phosphatidate (1-16:0, 2-18:1) in the cell envelope. PC phospholipase D (1-16:0, 2-18:1), cell envelope (EC 3.1.4.4), encoded by SPO14. PMID 22345606. model.S(600,1782) curated (PR #222)
- H+ + H2O + phosphatidylcholine (1-16:1, 2-18:1) -> choline + phosphatidate (1-16:1, 2-18:1) in the cell envelope. PC phospholipase D (1-16:1, 2-18:1), cell envelope (EC 3.1.4.4), encoded by SPO14. PMID 22345606. model.S(600,1783) curated (PR #222)
- H+ + H2O + phosphatidylcholine (1-18:0, 2-18:1) -> choline + phosphatidate (1-18:0, 2-18:1) in the cell envelope. PC phospholipase D (1-18:0, 2-18:1), cell envelope (EC 3.1.4.4), encoded by SPO14. PMID 22345606. model.S(600,1784) curated (PR #222)
- H+ + H2O + phosphatidylcholine (1-18:1, 2-18:1) -> choline + phosphatidate (1-18:1, 2-18:1) in the cell envelope. PC phospholipase D (1-18:1, 2-18:1), cell envelope (EC 3.1.4.4), encoded by SPO14. PMID 22345606. model.S(600,1785) curated (PR #222)
- H2O + 1-oleoyl-sn-glycerol -> glycerol + H+ + oleate in the cytoplasm. Putative esterase YMR210W (EC 3.1.1.-), encoded by MGL2. added after new annotation (PR #142)
- FAD + glycerol 3-phosphate + H+ -> dihydroxyacetone phosphate + FADH2 in the mitochondrion. glycerol-3-phosphate dehydrogenase (fad) (EC 1.1.5.3), encoded by GUT2. KEGG R00848; MetaNetX MNXR99875. model.S(606,384) curated (PR #222)
- dihydroxyacetone phosphate + H+ + NADH -> glycerol 3-phosphate + NAD in the mitochondrion. glycerol-3-phosphate dehydrogenase (NAD) (EC 1.1.1.8), encoded by GPD2. KEGG R00842; MetaNetX MNXR99876.

Subsystem: Glycerophospholipid metabolism